Cardiolipin Biosynthesis CL(15:0/i-16:0/18:0/24:0) (SMP0279531)

Organism: Mus musculus
Category: Metabolite Pathway / Metabolic

Description:
Cardiolipin (CL) is an important component of the inner mitochondrial membrane where it constitutes about 20% of the total lipid composition. It is essential for the optimal function of numerous enzymes that are involved in mitochondrial energy metabolism (Wikipedia). Cardiolipin biosynthesis occurs mainly in the mitochondria, but there also exists an alternative synthesis route for CDP-diacylglycerol that takes place in the endoplasmic reticulum. This second route may supplement this pathway. All membrane-localized enzymes are coloured dark green in the image. First, dihydroxyacetone phosphate (or glycerone phosphate) from glycolysis is used by the cytosolic enzyme glycerol-3-phosphate dehydrogenase [NAD(+)] to synthesize sn-glycerol 3-phosphate. Second, the mitochondrial outer membrane enzyme glycerol-3-phosphate acyltransferase esterifies an acyl-group to the sn-1 position of sn-glycerol 3-phosphate to form 1-acyl-sn-glycerol 3-phosphate (lysophosphatidic acid or LPA). Third, the enzyme 1-acyl-sn-glycerol-3-phosphate acyltransferase converts LPA into phosphatidic acid (PA or 1,2-diacyl-sn-glycerol 3-phosphate) by esterifying an acyl-group to the sn-2 position of the glycerol backbone. PA is then transferred to the inner mitochondrial membrane to continue cardiolipin synthesis. Fourth, magnesium-dependent phosphatidate cytidylyltransferase catalyzes the conversion of PA into CDP-diacylglycerol. Fifth, CDP-diacylglycerol--glycerol-3-phosphate 3-phosphatidyltransferase synthesizes phosphatidylglycerophosphate (PGP). Sixth, phosphatidylglycerophosphatase and protein-tyrosine phosphatase dephosphorylates PGP to form phosphatidylglycerol (PG). Last, cardiolipin synthase catalyzes the synthesis of cardiolipin by transferring a phosphatidyl group from a second CDP-diacylglycerol to PG. It requires a divalent metal cation cofactor.

Proteins:
Glycerol-3-phosphate dehydrogenase [NAD(+)], cytoplasmic (Gpd1, P13707); Glycerol-3-phosphate dehydrogenase [NAD(+)], cytoplasmic (Gpd1, Q5DTS5); 1-Acyl-sn-glycerol-3-phosphate acyltransferase epsilon (Agpat5, Q9D1E8); 1-acyl-sn-glycerol-3-phosphate acyltransferase epsilon (Agpat5, Q8CGN6); Phosphatidate cytidylyltransferase 2 (Cds2, Q99L43); Phosphatidate cytidylyltransferase 2 (Cds2, Q6NSU1); CDP-diacylglycerol--glycerol-3-phosphate 3-phosphatidyltransferase, mitochondrial (Pgs1, Q8BHF7); CDP-diacylglycerol--glycerol-3-phosphate 3-phosphatidyltransferase, mitochondrial (Pgs1, Q8R4R7); Phosphatidylglycerophosphatase and protein-tyrosine phosphatase 1 (Ptpmt1, Q66GT5); Phosphatidylglycerophosphatase and protein-tyrosine phosphatase 1 (Ptpmt1, Q9D622); Glycerol-3-phosphate acyltransferase; Cardiolipin synthase

Genes in the diagram:
Gpam, Crls1

Metabolites:
CDP-DG(18:0/24:0); Coenzyme A; Cytidine monophosphate; Cytidine triphosphate; Dihydroxyacetone phosphate; Glycerol 3-phosphate; Hydrogen Ion; Isohexadecanoyl-CoA; LysoPA(15:0/0:0); NAD; NADH; Pentadecanoyl-CoA; PG(16:0/16:0); Phosphate; Pyrophosphate; Water

Reactions among these elements:
1. Dihydroxyacetone phosphate + NADH => Glycerol 3-phosphate + NAD; catalysed by Glycerol-3-phosphate dehydrogenase [NAD(+)], cytoplasmic (Gpd1)
2. Pentadecanoyl-CoA + Glycerol 3-phosphate => Coenzyme A + LysoPA(15:0/0:0); catalysed by Glycerol-3-phosphate acyltransferase (Gpam), glycerol-3-phosphate acyltransferase

References:
PMID 3027100, PMID 3755721, PMID 3015943, PMID 1721057, PMID 16682971, PMID 16141072